AGORA2 Streptococcus agalactiae FSL S3 034: Fatty acid biosynthesis
Organism: Streptococcus agalactiae FSL S3 034
3 reactions and 1 gene.

1. 3-Hydroxy-OPC4-CoA :NAD+ Oxidoreductase
   3-Hydroxy-OPC4-CoA + NAD+ ⇌ 3-Oxo-OPC4-CoA + H+ + NADH  (cytosol)
   Genes: SAG0019_RS0109435

2. 3-Hydroxy-OPC6-CoA:NAD+ Oxidoreductase
   3-Hydroxy-OPC6-CoA + NAD+ ⇌ 3-Oxo-OPC6-CoA + H+ + NADH  (cytosol)
   Genes: SAG0019_RS0109435

3. 3-Hydroxy-OPC8-CoA:NAD+ Oxidoreductase
   3-Hydroxy-OPC8-CoA + NAD+ ⇌ 3-Oxo-OPC8-CoA + H+ + NADH  (cytosol)
   Genes: SAG0019_RS0109435